CP076683 (sDiegoMart/coralme): Tyrosine, Tryptophan, and Phenylalanine Metabolism
Organism: an organism or community that the file does not name
19 reactions and 19 genes.
The model file names no subsystems; reactions are grouped by the subsystem or pathway that their identifiers have in BiGG, VMH, KEGG or MetaCyc, so a group may be only a fragment of its pathway.

1. 3-deoxy-D-arabino-heptulosonate 7-phosphate synthetase (DDPA), EC 2.5.1.54
   H2O + Phosphoenolpyruvate + D-Erythrose 4-phosphate => Phosphate + 2-Dehydro-3-deoxy-D-arabino-heptonate 7-phosphate  (cytosol)
   Genes: G_PA14_25980 [KQ248_12685] or G_PA14_41920 [KQ248_14020] or G_PA14_27330 [KQ248_18375]

2. 3-dehydroquinate synthase (DHQS), EC 4.2.3.4
   2-Dehydro-3-deoxy-D-arabino-heptonate 7-phosphate => Phosphate + 3-Dehydroquinate  (cytosol)
   Genes: G_PA14_66600 [KQ248_01390]

3. 3-dehydroquinate dehydratase, irreversible (DHQTi), EC 4.2.1.10
   3-Dehydroquinate => H2O + 3-Dehydroshikimate  (cytosol)
   Genes: G_PA14_64090 [KQ248_10020]

4. Shikimate dehydrogenase (SHK3Dr), EC 1.1.1.25, 1.1.1.282
   H+ + Nicotinamide adenine dinucleotide phosphate - reduced + 3-Dehydroshikimate <=> Nicotinamide adenine dinucleotide phosphate + Shikimate  (cytosol)
   Genes: G_PA14_00290 [KQ248_03870]

5. Shikimate kinase (SHKK), EC 2.7.1.71
   ATP + Shikimate => ADP + H+ + Shikimate 5-phosphate  (cytosol)
   Genes: G_PA14_66610 [KQ248_01395]

6. 3-phosphoshikimate 1-carboxyvinyltransferase (PSCVT), EC 2.5.1.19
   Phosphoenolpyruvate + Shikimate 5-phosphate <=> Phosphate + 5-O-(1-Carboxyvinyl)-3-phosphoshikimate  (cytosol)
   Genes: G_PA14_23310 [KQ248_16995]

7. Chorismate synthase (CHORS), EC 4.2.3.5
   5-O-(1-Carboxyvinyl)-3-phosphoshikimate => Phosphate + Chorismate  (cytosol)
   Genes: G_PA14_42760 [KQ248_16930]

8. Anthranilate synthase (ANS), EC 4.1.3.27
   L-Glutamine + Chorismate => L-Glutamate + H+ + Pyruvate + Anthranilate  (cytosol)
   Genes: G_PA14_07940 [KQ248_01080] and G_PA14_08340 [KQ248_01065]

9. Anthranilate phosphoribosyltransferase (ANPRT), EC 2.4.2.18
   5-Phospho-alpha-D-ribose 1-diphosphate + Anthranilate => Diphosphate + N-(5-Phospho-D-ribosyl)anthranilate  (cytosol)
   Genes: G_PA14_08350 [KQ248_01060]

10. Phosphoribosylanthranilate isomerase (irreversible) (PRAIi), EC 5.3.1.24
   N-(5-Phospho-D-ribosyl)anthranilate => 1-(2-Carboxyphenylamino)-1-deoxy-D-ribulose 5-phosphate  (cytosol)
   Genes: G_PA14_23850 [KQ248_13205]

11. Indole-3-glycerol-phosphate synthase (IGPS), EC 4.1.1.48
   H+ + 1-(2-Carboxyphenylamino)-1-deoxy-D-ribulose 5-phosphate => H2O + CO2 + C'-(3-Indolyl)-glycerol 3-phosphate  (cytosol)
   Genes: G_PA14_08360 [KQ248_01055]

12. Tryptophan synthase (indoleglycerol phosphate) (TRPS1), EC 4.2.1.20
   L-Serine + C'-(3-Indolyl)-glycerol 3-phosphate => H2O + Glyceraldehyde 3-phosphate + L-Tryptophan  (cytosol)
   Genes: G_PA14_00440 [KQ248_03675] and G_PA14_00450 [KQ248_03670]

13. Tryptophan synthase (indoleglycerol phosphate) (TRPS3), EC 4.1.2.8, 4.2.1.20
   C'-(3-Indolyl)-glycerol 3-phosphate => Glyceraldehyde 3-phosphate + Indole  (cytosol)
   Genes: G_PA14_00440 [KQ248_03675] and G_PA14_00450 [KQ248_03670]

14. Tryptophan synthase (indole) (TRPS2), EC 4.2.1.122, 4.2.1.20
   L-Serine + Indole => H2O + L-Tryptophan  (cytosol)
   Genes: G_PA14_00440 [KQ248_03675] and G_PA14_00450 [KQ248_03670]

15. Phenylalanine transaminase (PHETA1), EC 2.6.1.1, 2.6.1.5, 2.6.1.57, 2.6.1.9
   2-Oxoglutarate + L-Phenylalanine <=> L-Glutamate + Phenylpyruvate  (cytosol)
   Genes: G_PA14_23500 [KQ248_18590] or G_PA14_53010 [KQ248_22315]

16. Tyrosine transaminase (TYRTA), EC 2.6.1.1, 2.6.1.5, 2.6.1.57, 2.6.1.9
   2-Oxoglutarate + L-Tyrosine <=> L-Glutamate + 3-(4-Hydroxyphenyl)pyruvate  (cytosol)
   Genes: G_PA14_23500 [KQ248_18590]

17. Chorismate mutase (CHORM), EC 5.4.99.5, 4.2.1.51
   Chorismate => Prephenate  (cytosol)
   Genes: G_PA14_23280 [KQ248_17005]

18. Prephenate dehydrogenase (PPND), EC 1.3.1.12, 2.5.1.19
   Nicotinamide adenine dinucleotide + Prephenate => Nicotinamide adenine dinucleotide - reduced + CO2 + 3-(4-Hydroxyphenyl)pyruvate  (cytosol)
   Genes: G_PA14_23310 [KQ248_16995]

19. Prephenate dehydratase (PPNDH), EC 4.2.1.51, 4.2.1.91, 5.4.99.5
   H+ + Prephenate => H2O + CO2 + Phenylpyruvate  (cytosol)
   Genes: G_PA14_23280 [KQ248_17005]